1382923.3 (emmamglass/PATHGENN): Vitamin B6 metabolism
Organism: Helicobacter pylori oki154
4 reactions and 4 genes.
The model file names no subsystems; reactions are grouped by the subsystem or pathway that their identifiers have in BiGG, VMH, KEGG or MetaCyc, so a group may be only a fragment of its pathway.
Gene identifiers with a prefix, such as hpye:HPOKI154_00575, appear to be sequence matches in KEGG and can belong to other species.

1. O-Phospho-4-hydroxy-L-threonine phospho-lyase (adding water), EC 4.2.3.1
   4-(Phosphonooxy)-threonine + H2O -> 4-Hydroxy-L-threonine + Phosphate  (cytosol)
   Genes: hpye:HPOKI154_00575

2. NAD-dependent threonine 4-phosphate dehydrogenase, EC 1.1.1.262
   NAD + 4-(Phosphonooxy)-threonine <-> 2-Amino-3-oxo-4-phosphonooxybutyrate + NADH + H+  (cytosol)
   Genes: hpy:HP1583 or rhj:HZY79_12550

3. rxn05116
   H+ + 2-Amino-3-oxo-4-phosphonooxybutyrate -> 3-Amino-2-oxopropyl phosphate + CO2  (cytosol)
   Genes: hpy:HP1583 or rhj:HZY79_12550

4. pyridoxine 5'-phosphate synthase, EC 2.6.99.2
   3-Amino-2-oxopropyl phosphate + 1-deoxy-D-xylulose5-phosphate -> Pyridoxine phosphate + 2 H2O + Phosphate + H+  (cytosol)
   Genes: hpye:HPOKI154_00045

Genes: hpye:HPOKI154_00575, hpy:HP1583, rhj:HZY79_12550, hpye:HPOKI154_00045